# Glutathione metabolism - Synechocystis sp. PCC 6803 GT-I
KEGG pathway syt00480
Organism: Synechocystis sp. PCC 6803 GT-I (Prokaryotes > Bacteria > Cyanobacteriota > Synechocystis)
Derived from the reference map by orthology, which does not show that the pathway is active here.
Class: Metabolism > Metabolism of other amino acids

Reactions:
  gamma-L-Glutamyl-L-cysteine => Glutathione. ATP + gamma-L-Glutamyl-L-cysteine + Glycine <=> ADP + Orthophosphate + Glutathione (R00497, EC 6.3.2.3). Catalysed by glutathione synthase: gshB (SYNGTI_0959).
  5-Oxoproline => L-Glutamate. ATP + 5-Oxoproline + 2 H2O <=> ADP + Orthophosphate + L-Glutamate (R00251, EC 3.5.2.9). Catalysed by 5-oxoprolinase (ATP-hydrolysing): slr0697 (SYNGTI_2765).
  Glutathione => Cys-Gly + L-Glutamate. Glutathione + H2O <=> Cys-Gly + L-Glutamate (R00494, EC 3.4.19.13). Catalysed by gamma-glutamyltranspeptidase / glutathione hydrolase: ggt (SYNGTI_1695).
  Cys-Gly => Glycine + L-Cysteine. Cys-Gly + H2O <=> L-Cysteine + Glycine (R00899, EC 3.4.11.1, 3.4.11.2). Catalysed by leucyl aminopeptidase: lap (SYNGTI_1463); aminopeptidase N: ape2 (SYNGTI_2927).
  Glutathione + L-Amino acid => (5-L-Glutamyl)-L-amino acid + Cys-Gly. Glutathione + L-Amino acid <=> Cys-Gly + (5-L-Glutamyl)-L-amino acid (R01262, EC 2.3.2.2). Catalysed by gamma-glutamyltranspeptidase / glutathione hydrolase: ggt.
  RX + Glutathione => R-S-Glutathione. RX + Glutathione <=> Halide + R-S-Glutathione (R03522, EC 2.5.1.18). Catalysed by glutathione S-transferase: gst (SYNGTI_2309), sll1902 (SYNGTI_1316), gst1 (SYNGTI_3076), sll1147 (SYNGTI_1273).
  R-S-Glutathione => R-S-Cysteinylglycine + L-Glutamate. R-S-Glutathione + H2O <=> R-S-Cysteinylglycine + L-Glutamate (R03916, EC 2.3.2.2). Catalysed by gamma-glutamyltranspeptidase / glutathione hydrolase: ggt.
  R-S-Cysteinylglycine => S-Substituted L-cysteine + Glycine. R-S-Cysteinylglycine + H2O <=> S-Substituted L-cysteine + Glycine (R04951, EC 3.4.11.1, 3.4.11.2). Catalysed by leucyl aminopeptidase: lap; aminopeptidase N: ape2.
  NADP+ => NADPH. Isocitrate + NADP+ <=> 2-Oxoglutarate + CO2 + NADPH + H+ (R00267, EC 1.1.1.42). Catalysed by isocitrate dehydrogenase: icd (SYNGTI_0259).
  NADP+ => NADPH. 6-Phospho-D-gluconate + NADP+ <=> D-Ribulose 5-phosphate + CO2 + NADPH + H+ (R01528, EC 1.1.1.44). Catalysed by 6-phosphogluconate dehydrogenase: gnd (SYNGTI_2140).
  NADP+ => NADPH. beta-D-Glucose 6-phosphate + NADP+ <=> D-Glucono-1,5-lactone 6-phosphate + NADPH + H+ (R02736, EC 1.1.1.363, 1.1.1.49). Catalysed by glucose-6-phosphate 1-dehydrogenase: zwf (SYNGTI_0877).
